A KEGG organism pathway
Organism: Bradyrhizobium sp. I71 (Prokaryotes > Bacteria > Alphaproteobacteria > Bradyrhizobium)
The steps and any description are KEGG's general ones. This genome's genes are matched to them by orthology.
Only part of this genome's gene assignments is listed here.

## Interactions and regulation (reference wiring, genes placed by orthology)
* FJV43_31955 [pleC] binds FJV43_28690 [divJ].

## Genes
* lon (FJV43_00445): ATP-dependent Lon protease [K01338; EC 3.4.21.53]
* lon (FJV43_06685): ATP-dependent Lon protease [K01338; EC 3.4.21.53]
* dnaA (FJV43_15740): chromosomal replication initiator protein [K02313]
* murG (FJV43_09415): UDP-N-acetylglucosamine--N-acetylmuramyl-(pentapeptide) pyrophosphoryl-undecaprenol N-acetylglucosamine transferase [K02563; EC 2.4.1.227]
* FJV43_28950: Flp family type IVb pilin [K02651]
* ftsZ (FJV43_09380): cell division protein FtsZ [K03531]
* clpX (FJV43_00450): ATP-dependent Clp protease ATP-binding subunit ClpX [K03544]
* ftsW (FJV43_09420): peptidoglycan glycosyltransferase [K03588; EC 2.4.99.28]
* ftsA (FJV43_09385): cell division protein FtsA [K03590]
* FJV43_31955: HAMP domain-containing histidine kinase [K07716; EC 2.7.13.3]
* FJV43_28690: PAS domain S-box protein [K11357; EC 2.7.13.3]
* rseP (FJV43_00070): regulator of sigma E protease [K11749; EC 3.4.24.-]

The pathway described above: Cell cycle - Caulobacter - Bradyrhizobium sp. I71
KEGG pathway brai04112
Class: Cellular Processes > Cell growth and death
